Phosphatidylcholine/Phosphatidylethanolamine Biosynthesis PC(i-17:0/18:1(11Z)) | PE(i-17:0/18:1(11Z)) (SMP0100187, PW101214)

Organism: Caenorhabditis elegans
Category: Metabolite Pathway / Metabolic

Reactions and transport:
1. Ethanolamine + Adenosine triphosphate => Adenosine diphosphate + Hydrogen Ion + O-Phosphoethanolamine; catalyst: Putative choline kinase B3 (ckb-3); EC 2.7.1.82
2. Cytidine triphosphate + O-Phosphoethanolamine => CDP-Ethanolamine + Pyrophosphate; catalyst: Phosphocholine CYtidylylTransferase (pcyt-2.1); EC 2.7.7.14
3. CDP-Ethanolamine + DG(i-17:0/18:1(11Z)/0:0) => Cytidine monophosphate + PE(i-17:0/18:1(11Z)); catalyst: Choline/EthanolaminePhosphoTransferase (cept-1)
4. Transport: PE(i-17:0/18:1(11Z)) [Endoplasmic Reticulum Membrane] => PE(i-17:0/18:1(11Z)) [Mitochondrial Inner Membrane]
5. Transport: PS(i-17:0/18:1(11Z)) [Endoplasmic Reticulum Membrane] => PS(i-17:0/18:1(11Z)) [Mitochondrial Inner Membrane]
6. PS(i-17:0/18:1(11Z)) => PE(i-17:0/18:1(11Z)) + Carbon dioxide; catalyst: Phosphatidylserine decarboxylase proenzyme, mitochondrial (psd-1)
7. Choline + Adenosine triphosphate => Adenosine diphosphate + Phosphorylcholine; catalyst: Putative choline kinase B3 (ckb-3)
8. Cytidine triphosphate + Phosphorylcholine => CDP-Choline + Pyrophosphate; catalyst: Putative choline-phosphate cytidylyltransferase (pcyt-1); EC 2.7.7.15
9. DG(i-17:0/18:1(11Z)/0:0) + CDP-Choline => Cytidine monophosphate + Hydrogen Ion + PC(i-17:0/18:1(11Z)); catalyst: Choline/EthanolaminePhosphoTransferase (cept-1)
10. PC(i-17:0/18:1(11Z)) + L-Serine => PS(i-17:0/18:1(11Z)) + Choline; catalyst: PhosphatidylSerine SYnthase (pssy-1); EC 2.7.8.-

Proteins:
PhosphatidylSerine SYnthase (pssy-1, Q09643); Phosphocholine CYtidylylTransferase (pcyt-2.1, X5LPX5); Putative choline-phosphate cytidylyltransferase (pcyt-1, P49583); Phosphatidylserine decarboxylase proenzyme, mitochondrial (psd-1, Q10949); Choline/EthanolaminePhosphoTransferase (cept-1, G5EC09); Putative choline kinase B3 (ckb-3, P46560)

Metabolites:
Adenosine diphosphate; Adenosine triphosphate; CDP-Choline; CDP-Ethanolamine; Carbon dioxide; Choline; Cytidine monophosphate; Cytidine triphosphate; DG(i-17:0/18:1(11Z)/0:0); Ethanolamine; Hydrogen Ion; L-Serine; O-Phosphoethanolamine; PC(i-17:0/18:1(11Z)); PE(i-17:0/18:1(11Z)); PS(i-17:0/18:1(11Z)); Phosphorylcholine; Pyrophosphate

Summary:
Phosphatidylcholines (PC) are a class of phospholipids that incorporate a phosphocholine headgroup into a diacylglycerol backbone. They are the most abundant phospholipid in eukaryotic cell membranes and has both structural and signalling roles. In eukaryotes, there exist two phosphatidylcholine biosynthesis pathways: the Kennedy pathway and the methylation pathway. The Kennedy pathway begins with the direct phosphorylation of free choline into phosphocholine followed by conversion into CDP-choline and subsequently phosphatidylcholine. It is the major synthesis route in animals. In the visualization, all enzymes that are dark green in colour are membrane-localized. The first reaction of the Kennedy pathway involves the cytosol-localized enzyme choline/ethanolamine kinase catalyzing the conversion of choline into phosphocholine. Second, choline-phosphate cytidylyltransferase, localized to the endoplasmic reticulum membrane, catalyzes the conversion of phosphocholine to CDP-choline. Last, choline/ethanolaminephosphotransferase catalyzes phosphatidylcholine biosynthesis from CDP-choline. It requires either magnesium or manganese ions as cofactors. A parallel Kennedy pathway forms phosphatidylethanolamine from ethanolamine. Phosphatidylethanolamines (PE) are a class of phospholipids that incorporate a phosphoric acid headgroup into a diacylglycerol backbone. They are the second most abundant phospholipid in eukaryotic cell membranes, and contrary to phosphatidylcholine, they are concentrated with phosphatidylserine in the cell membrane's inner leaflet. Phosphatidylethanolamine is also synthesized from phosphatidylserine at the mitochondrial inner membrane by phosphatidylserine decarboxylase. Phosphatidylserine, itself, is synthesized using a base-exchange reaction with phosphatidylcholine. This reaction is catalyzed by phosphatidylserine synthase which is located in the endoplasmic reticulum membrane.

References:
PMID 28978773, PMID 26121959, PMID 9851916, PMID 12758145